One subsystem of Path2Models BMID000000141460, a genome-scale metabolic model of Methanobacterium sp. (strain SWAN-1): 12 reactions and 20 genes.
The model assigns no subsystems; reactions are grouped by the KEGG pathway of their KEGG reaction, so a group may be only a fragment of its pathway. Arrows are two-way because the pipeline did not curate directions.

- CoA + acetoacetyl-CoA(4-) ⇌ 2 acetyl-CoA(4-) in the intracellular. Acetyl-CoA:acetyl-CoA C-acetyltransferase (EC 2.3.1.16, 2.3.1.9), encoded by MSWAN_RS04475 [MSWAN_0895].
- H2O + acetyl-CoA(4-) + oxaloacetate ⇌ H(+) + CoA + citrate in the intracellular. acetyl-CoA:oxaloacetate C-acetyltransferase (thioester-hydrolysing) (EC 2.3.3.1, 2.3.3.3, 4.1.3.7), encoded by MSWAN_RS09480 [MSWAN_1920] or MSWAN_RS09715 [MSWAN_1965] or MetaCyc_GHW8_1958_MONOMER or MetaCyc_GHW8_2005_MONOMER.
- H2O + cis-aconitate(3-) ⇌ citrate in the intracellular. citrate hydro-lyase (cis-aconitate-forming) (EC 4.2.1.3, 4.2.1.4), encoded by MetaCyc_GHW8_582_MONOMER.
- H(+) + L-glutamine zwitterion + ADP + phosphate ⇌ NH4(+) + ATP + L-glutamate in the intracellular. L-Glutamate:ammonia ligase (ADP-forming) (EC 6.3.1.2), encoded by glnA [MSWAN_0155] or MetaCyc_GHW8_156_MONOMER.
- glycine + (6S)-5,6,7,8-tetrahydrofolate + NAD(+) ⇌ NADH(2-) + CO(2) + NH4(+) + (6R)-5,10-methylenetetrahydrofolate in the intracellular. glycine synthase (EC 1.4.4.2, 1.8.1.4, 2.1.2.10), encoded by MetaCyc_GHW8_600_MONOMER.
- formate + NAD(+) ⇌ NADH(2-) + CO(2) in the intracellular. Formate:NAD+ oxidoreductase (EC 1.2.1.2), encoded by MSWAN_RS00560 [MSWAN_0113] or MSWAN_RS00570 [MSWAN_0115] or fdhF [MSWAN_0116] or MetaCyc_GHW8_114_MONOMER or MetaCyc_GHW8_116_MONOMER.
- H(+) + NADH(2-) + oxaloacetate ⇌ NAD(+) + (S)-malate in the intracellular. (S)-malate:NAD+ oxidoreductase (EC 1.1.1.299, 1.1.1.37, 1.1.1.38), encoded by MSWAN_RS08815 [MSWAN_1786] or MetaCyc_GHW8_1820_MONOMER.
- (6R)-5,10-methylenetetrahydrofolate + H2O + glycine ⇌ L-serine + (6S)-5,6,7,8-tetrahydrofolate in the intracellular. 5,10-Methylenetetrahydrofolate:glycine hydroxymethyltransferase (EC 2.1.2.1), encoded by glyA [MSWAN_2322] or MetaCyc_GHW8_2376_MONOMER.
- L-serine + glyoxylate ⇌ glycine + 3-hydroxypyruvate in the intracellular. L-Serine:glyoxylate aminotransferase (EC 2.6.1.45), encoded by glyA [MSWAN_2322].
- H2O + 10-formyltetrahydrofolate(2-) ⇌ H(+) + formate + (6S)-5,6,7,8-tetrahydrofolate in the intracellular. 10-Formyltetrahydrofolate amidohydrolase (EC 3.5.1.10), no gene assigned.
- H2O + 2-phosphonatoglycolate(3-) ⇌ glycolate + phosphate in the intracellular. 2-Phosphoglycolate phosphohydrolase (EC 3.1.3.18), encoded by MetaCyc_GHW8_391_MONOMER.
- 2 H2O + dioxygen ⇌ 2 hydrogen peroxide in the intracellular. hydrogen-peroxide:hydrogen-peroxide oxidoreductase (EC 1.11.1.21, 1.11.1.6), encoded by MetaCyc_GHW8_644_MONOMER.

Subsystem: Glyoxylate and dicarboxylate metabolism